# Cardiolipin Biosynthesis CL(a-13:0/i-17:0/i-14:0/i-12:0) (SMP0047018, PW047924)

Organism: Homo sapiens
Category: Disease

## Description
Cardiolipin (CL) is an important component of the inner mitochondrial membrane where it constitutes about 20% of the total lipid composition. It is essential for the optimal function of numerous enzymes that are involved in mitochondrial energy metabolism. (Wikipedia) Cardiolipin biosynthesis occurs mainly in the mitochondria, but there also exists an alternative synthesis route for CDP-diacylglycerol that takes place in the endoplasmic reticulum. This second route may supplement this pathway. All membrane-localized enzymes are coloured dark green in the image. First, dihydroxyacetone phosphate (or glycerone phosphate) from glycolysis is used by the cytosolic enzyme glycerol-3-phosphate dehydrogenase [NAD(+)] to synthesize sn-glycerol 3-phosphate. Second, the mitochondrial outer membrane enzyme glycerol-3-phosphate acyltransferase esterifies an acyl-group to the sn-1 position of sn-glycerol 3-phosphate to form 1-acyl-sn-glycerol 3-phosphate (lysophosphatidic acid or LPA). Third, the enzyme 1-acyl-sn-glycerol-3-phosphate acyltransferase converts LPA into phosphatidic acid (PA or 1,2-diacyl-sn-glycerol 3-phosphate) by esterifying an acyl-group to the sn-2 position of the glycerol backbone. PA is then transferred to the inner mitochondrial membrane to continue cardiolipin synthesis. Fourth, magnesium-dependent phosphatidate cytidylyltransferase catalyzes the conversion of PA into CDP-diacylglycerol. Fifth, CDP-diacylglycerol--glycerol-3-phosphate 3-phosphatidyltransferase synthesizes phosphatidylglycerophosphate (PGP). Sixth, phosphatidylglycerophosphatase and protein-tyrosine phosphatase dephosphorylates PGP to form phosphatidylglycerol (PG). Last, cardiolipin synthase catalyzes the synthesis of cardiolipin by transferring a phosphatidyl group from a second CDP-diacylglycerol to PG. It requires a divalent metal cation cofactor. Newly synthesized cardiolipins undergo remodeling, a process carried out by the enzyme tafazzin. A mutated tafazzin gene disrupts this post-synthetic remodeling and causes Barth syndrome (BTHS), an X-linked human disease (PMID: 16973164). BTHS patients seem to lack acyl specificity and consequently, many potential cardiolipin species can exist (PMID: 16226238).

## Steps
1. NADH + Dihydroxyacetone phosphate + Hydrogen Ion => NAD + Glycerol 3-phosphate; enzyme: Glycerol-3-phosphate dehydrogenase [NAD(+)], cytoplasmic (GPD1)
2. Anteisotridecanoyl-CoA + Glycerol 3-phosphate => Coenzyme A + LPA(a-13:0/0:0); enzyme: Glycerol-3-phosphate acyltransferase 1, mitochondrial (GPAM)
3. Isoheptadecanoyl-CoA + LPA(a-13:0/0:0) => Coenzyme A + PA(a-13:0/i-17:0); enzyme: 1-acyl-sn-glycerol-3-phosphate acyltransferase epsilon (AGPAT5)
4. Cytidine triphosphate + PA(a-13:0/i-17:0) => CDP-DG(a-13:0/i-17:0) + Pyrophosphate; enzyme: Phosphatidate cytidylyltransferase 2 (CDS2); EC 2.7.7.41
5. CDP-DG(a-13:0/i-17:0) + Glycerol 3-phosphate => Cytidine monophosphate + PGP(a-13:0/i-17:0); enzyme: CDP-diacylglycerol--glycerol-3-phosphate 3-phosphatidyltransferase, mitochondrial (PGS1); EC 2.7.8.5
6. Water + PGP(a-13:0/i-17:0) => Phosphate + PG(a-13:0/i-17:0); enzyme: Phosphatidylglycerophosphatase and protein-tyrosine phosphatase 1 (PTPMT1)
7. CDP-DG(i-14:0/i-12:0) + PG(a-13:0/i-17:0) => Cytidine monophosphate + CL(a-13:0/i-17:0/i-14:0/i-12:0); enzyme: Cardiolipin synthase (CRLS1)

## Linked pathways
Glycolysis via Dihydroxyacetone phosphate

## Proteins
Phosphatidate cytidylyltransferase 2 (CDS2, O95674); Cardiolipin synthase (CRLS1, Q9UJA2); CDP-diacylglycerol--glycerol-3-phosphate 3-phosphatidyltransferase, mitochondrial (PGS1, Q32NB8); Glycerol-3-phosphate acyltransferase 1, mitochondrial (GPAM, Q9HCL2); Glycerol-3-phosphate dehydrogenase [NAD(+)], cytoplasmic (GPD1, P21695); Phosphatidylglycerophosphatase and protein-tyrosine phosphatase 1 (PTPMT1, Q8WUK0); 1-acyl-sn-glycerol-3-phosphate acyltransferase epsilon (AGPAT5, Q9NUQ2)

## Metabolites
Anteisotridecanoyl-CoA; CDP-DG(a-13:0/i-17:0); CDP-DG(i-14:0/i-12:0); CL(a-13:0/i-17:0/i-14:0/i-12:0); Coenzyme A; Cytidine monophosphate; Cytidine triphosphate; Dihydroxyacetone phosphate; Glycerol 3-phosphate; Hydrogen Ion; Isoheptadecanoyl-CoA; LPA(a-13:0/0:0); NAD; NADH; PA(a-13:0/i-17:0); PG(a-13:0/i-17:0); PGP(a-13:0/i-17:0); Phosphate; Pyrophosphate; Water

## References
PMID 16678169, PMID 21173190, PMID 22409430, PMID 18238778, PMID 16460752, PMID 24549054, PMID 7772607, PMID 14702039, PMID 17974005